Peroxisome - Sulfolobus acidocaldarius DSM 639
KEGG pathway sai04146
Organism: Sulfolobus acidocaldarius DSM 639 (Prokaryotes > Archaea > Thermoproteota > Sulfolobus)
The steps and any description are KEGG's general ones. This genome's genes are matched to them by orthology.
Class: Cellular Processes > Transport and catabolism

[Genes]
  fadD (Saci_1966): long-chain-fatty-acid-CoA ligase [K01897; EC 6.2.1.3]
  Saci_2207: 4-coumarate-CoA ligase 1 [K01897; EC 6.2.1.3]
  Saci_1188: alkyldihydroxyacetonephosphate synthase [K00803; EC 2.5.1.26]
  mvk (Saci_2365): mevalonate kinase [K00869; EC 2.7.1.36]
  icd (Saci_2375): isocitrate dehydrogenase [K00031; EC 1.1.1.42]
  sodF (Saci_0195): [Fe] superoxide dismutase [K04564; EC 1.15.1.1]
